A KEGG organism pathway
Organism: Vibrio sp. HB236076 (Prokaryotes > Bacteria > other Gammaproteobacteria > Vibrio)
Projected from a reference pathway through KEGG orthologs, so not all of it need apply to this organism.
Only part of this genome's gene assignments is listed here.

Reaction sequence 1
1) 3-Phospho-D-glycerate <=> 3-Phosphonooxypyruvate. 3-Phospho-D-glycerate + NAD+ <=> 3-Phosphonooxypyruvate + NADH + H+ (R01513, EC 1.1.1.95). Catalysed by D-3-phosphoglycerate dehydrogenase / 2-oxoglutarate reductase: serA (AB0763_11480).
2) 3-Phosphonooxypyruvate <=> O-Phospho-L-serine. O-Phospho-L-serine + 2-Oxoglutarate <=> 3-Phosphonooxypyruvate + L-Glutamate (R04173, EC 2.6.1.52). Catalysed by phosphoserine aminotransferase: serC (AB0763_00780), serC (AB0763_07865).
3) O-Phospho-L-serine => L-Serine. O-Phospho-L-serine + H2O <=> L-Serine + Orthophosphate (R00582, EC 3.1.3.3). Catalysed by phosphoserine phosphatase: serB (AB0763_04010).

Reaction sequence 2
1) Choline => Betaine aldehyde. Choline + Acceptor <=> Betaine aldehyde + Reduced acceptor (R01025, EC 1.1.99.1). Catalysed by choline dehydrogenase: betA (AB0763_06110).
2) Betaine aldehyde => Betaine. Betaine aldehyde + NAD+ + H2O <=> Betaine + NADH + 2 H+ (R02565, EC 1.2.1.8). Catalysed by betaine-aldehyde dehydrogenase: betB (AB0763_06115). Alternatively: Betaine aldehyde + NADP+ + H2O <=> Betaine + NADPH + 2 H+ (R02566, EC 1.2.1.8). Catalysed by betaine-aldehyde dehydrogenase: betB.

Reaction sequence 3
1) Glycine + Lipoylprotein <=> [Protein]-S8-aminomethyldihydrolipoyllysine + CO2 (R03425, EC 1.4.4.2). Catalysed by glycine cleavage system P protein (glycine dehydrogenase): gcvP (AB0763_16540).
2) [Protein]-S8-aminomethyldihydrolipoyllysine + Tetrahydrofolate <=> Dihydrolipoylprotein + 5,10-Methylenetetrahydrofolate + Ammonia (R04125, EC 2.1.2.10). Catalysed by glycine cleavage system T protein (aminomethyltransferase): gcvT (AB0763_16555).
3) Dihydrolipoylprotein => Lipoylprotein. Dihydrolipoylprotein + NAD+ <=> Lipoylprotein + NADH + H+ (R03815, EC 1.8.1.4). Catalysed by dihydrolipoyl dehydrogenase: lpdA (AB0763_11065).
4) From the substrate of step 2: Glycine + Tetrahydrofolate => Ammonia + 5,10-Methylenetetrahydrofolate. Glycine + Tetrahydrofolate + NAD+ <=> 5,10-Methylenetetrahydrofolate + Ammonia + CO2 + NADH + H+ (R01221, EC 1.4.1.27). Catalysed by glycine cleavage system P protein (glycine dehydrogenase): gcvP; dihydrolipoyl dehydrogenase: lpdA; glycine cleavage system T protein (aminomethyltransferase): gcvT; glycine cleavage system H protein: gcvH (AB0763_16545), gcvH (AB0763_16560).

Reaction sequence 4 (genes listed for only part of it)
1) L-Aspartate => 4-Phospho-L-aspartate. ATP + L-Aspartate <=> ADP + 4-Phospho-L-aspartate (R00480, EC 2.7.2.4). Catalysed by aspartate kinase: lysC (AB0763_02570); bifunctional aspartokinase / homoserine dehydrogenase 1: thrA (AB0763_03610).
2) 4-Phospho-L-aspartate => L-Aspartate 4-semialdehyde. Reaction R02291.
3) L-Aspartate 4-semialdehyde <=> L-Homoserine. L-Homoserine + NAD+ <=> L-Aspartate 4-semialdehyde + NADH + H+ (R01773, EC 1.1.1.3). Catalysed by bifunctional aspartokinase / homoserine dehydrogenase 1: thrA. Alternatively: L-Homoserine + NADP+ <=> L-Aspartate 4-semialdehyde + NADPH + H+ (R01775, EC 1.1.1.3). Catalysed by bifunctional aspartokinase / homoserine dehydrogenase 1: thrA.
4) L-Homoserine => O-Phospho-L-homoserine. ATP + L-Homoserine <=> ADP + O-Phospho-L-homoserine (R01771, EC 2.7.1.39). Catalysed by homoserine kinase: thrB (AB0763_03615).
5) O-Phospho-L-homoserine => L-Threonine. O-Phospho-L-homoserine + H2O <=> L-Threonine + Orthophosphate (R01466, EC 4.2.3.1). Catalysed by threonine synthase: thrC (AB0763_03620).

Further reactions
- L-2,4-Diaminobutanoate => N(gamma)-Acetyldiaminobutyrate. L-2,4-Diaminobutanoate + Acetyl-CoA <=> N(gamma)-Acetyldiaminobutyrate + CoA (R06978, EC 2.3.1.178). Catalysed by L-2,4-diaminobutyric acid acetyltransferase: ectA (AB0763_14265).
- Glycine <=> L-Serine. 5,10-Methylenetetrahydrofolate + Glycine + H2O <=> Tetrahydrofolate + L-Serine (R00945, EC 2.1.2.1). Catalysed by glycine hydroxymethyltransferase: glyA (AB0763_10060).
- L-Serine => Pyruvate. L-Serine <=> Pyruvate + Ammonia (R00220, EC 4.3.1.19). Catalysed by threonine dehydratase: ilvA (AB0763_13175).
- L-Allothreonine => L-2-Amino-3-oxobutanoic acid. L-Allothreonine + NADP+ <=> L-2-Amino-3-oxobutanoic acid + NADPH + H+ (R10851, EC 1.1.1.381). Catalysed by 3-hydroxy acid dehydrogenase / malonic semialdehyde reductase: AB0763_14395.
- L-Threonine => 2-Oxobutanoate. L-Threonine <=> 2-Oxobutanoate + Ammonia (R00996, EC 4.3.1.19). Catalysed by threonine dehydratase: ilvA.
- L-Serine => Phosphatidylserine. CDP-diacylglycerol + L-Serine <=> CMP + Phosphatidylserine (R01800, EC 2.7.8.8). Catalysed by CDP-diacylglycerol---serine O-phosphatidyltransferase: pssA (AB0763_12465).
- L-Serine => L-Tryptophan. L-Serine + Indoleglycerol phosphate <=> L-Tryptophan + D-Glyceraldehyde 3-phosphate + H2O (R02722, EC 4.2.1.20). Catalysed by tryptophan synthase alpha chain: trpA (AB0763_07670).
- D-Glycerate => 2-Phospho-D-glycerate. D-Glycerate + ATP <=> 2-Phospho-D-glycerate + ADP (R08572, EC 2.7.1.165). Catalysed by glycerate 2-kinase: AB0763_03145.
- 2-Phospho-D-glycerate <=> 3-Phospho-D-glycerate (R01518, EC 5.4.2.12). Catalysed by 2,3-bisphosphoglycerate-independent phosphoglycerate mutase: gpmM (AB0763_00925).

This pathway is Glycine, serine and threonine metabolism - Vibrio sp. HB236076.
KEGG pathway vih00260
Class: Metabolism > Amino acid metabolism

Modules complete in this genome
- Serine biosynthesis, glycerate-3P => serine (M00020)
- Ectoine biosynthesis, aspartate => ectoine (M00033)
- Betaine biosynthesis, choline => betaine (M00555)
- Glycine cleavage system (M00621)
